One subsystem of DBVPG1373 (cdanielmachado/yeast_36_strains), a genome-scale metabolic model of Saccharomyces cerevisiae S288C: 12 reactions and 14 genes.
The model file names no subsystems; reactions are grouped by the subsystem or pathway that their identifiers have in BiGG, VMH, KEGG or MetaCyc, so a group may be only a fragment of its pathway.

- Allantoate + H2O ⇌ (-)-Ureidoglycolate + Urea in the cytosol. Allantoate amidinohydrolase  reversible (EC 3.5.3.4), encoded by DAL2 [YIR029W].
- ATP + Alpha-D-Ribose 5-phosphate ⇌ AMP + H+ + 5-Phospho-alpha-D-ribose 1-diphosphate in the cytosol. Phosphoribosylpyrophosphate synthetase (EC 2.7.6.1), encoded by PRS3 [YHL011C] or PRS5 [YOL061W] or PRS2 [YER099C] or PRS4 [YBL068W] or PRS1 [YKL181W].
- ATP + 5-Phospho-alpha-D-ribose 1-diphosphate → Diphosphate + 1-(5-Phosphoribosyl)-ATP in the cytosol. ATP phosphoribosyltransferase (EC 2.4.2.17), encoded by HIS1 [YER055C].
- H2O + 1-(5-Phosphoribosyl)-ATP → H+ + Diphosphate + 1-(5-Phosphoribosyl)-AMP in the cytosol. Phosphoribosyl-ATP pyrophosphatase (EC 3.6.1.31), encoded by HIS4 [YCL030C].
- H2O + 1-(5-Phosphoribosyl)-AMP → 1-(5-Phosphoribosyl)-5-[(5-phosphoribosylamino)methylideneamino]imidazole-4-carboxamide in the cytosol. Phosphoribosyl-AMP cyclohydrolase (EC 3.5.4.19), encoded by HIS4 [YCL030C].
- 1-(5-Phosphoribosyl)-5-[(5-phosphoribosylamino)methylideneamino]imidazole-4-carboxamide → 5-[(5-phospho-1-deoxyribulos-1-ylamino)methylideneamino]-1-(5-phosphoribosyl)imidazole-4-carboxamide in the cytosol. 1-(5-phosphoribosyl)-5-[(5-phosphoribosylamino)methylideneamino)imidazole-4-carboxamide isomerase (EC 5.3.1.16), encoded by HIS6 [YIL020C].
- L-Glutamine + 5-[(5-phospho-1-deoxyribulos-1-ylamino)methylideneamino]-1-(5-phosphoribosyl)imidazole-4-carboxamide → 5-Amino-1-(5-Phospho-D-ribosyl)imidazole-4-carboxamide + D-erythro-1-(Imidazol-4-yl)glycerol 3-phosphate + L-Glutamate + H+ in the cytosol. Imidazole-glycerol-3-phosphate synthase (EC 2.4.2.-, 4.1.3.-, 4.3.2.), encoded by HIS7 [YBR248C].
- D-erythro-1-(Imidazol-4-yl)glycerol 3-phosphate → H2O + 3-(Imidazol-4-yl)-2-oxopropyl phosphate in the cytosol. Imidazoleglycerol-phosphate dehydratase (EC 4.2.1.19), encoded by HIS3 [YOR202W].
- L-Glutamate + 3-(Imidazol-4-yl)-2-oxopropyl phosphate → 2-Oxoglutarate + L-Histidinol phosphate in the cytosol. Histidinol-phosphate transaminase (EC 2.6.1.9), encoded by HIS5 [YIL116W].
- H2O + L-Histidinol phosphate → L-Histidinol + Phosphate in the cytosol. Histidinol-phosphatase (EC 3.1.3.15), encoded by HIS2 [YFR025C].
- H2O + L-Histidinol + 2 Nicotinamide adenine dinucleotide → 3 H+ + L-Histidine + 2 Nicotinamide adenine dinucleotide - reduced in the cytosol. Histidinol dehydrogenase (EC 1.1.1.23), encoded by HIS4 [YCL030C].
- S-Adenosyl-L-methionine + L-Histidine → N pai Methyl L histidine + S-Adenosyl-L-homocysteine + H+ in the cytosol. HnRNP arginine N methyltransferase (EC 2.1.1.-), encoded by HMT1 [YBR034C].

Subsystem: Histidine metabolism